blankName (saracardoso/Metabolic_Models): Folate metabolism
Organism: Homo sapiens
62 reactions and 18 genes.

1. MAR03925, EC 1.5.1.34
   dihydrobiopterin + H+ + NADH ⇌ NAD+ + tetrahydrobiopterin  (cytosol)
   Genes: QDPR
   Evidence: PMID 7317032

2. MAR04654, EC 1.5.1.3
   folate + NADH ⇌ dihydrofolate + NAD+  (cytosol)
   Genes: DHFR2 or DHFR
   Evidence: PMID 15153070, 1631094, 6882460

3. MAR04332, EC 1.5.1.3
   dihydrofolate + H+ + NADH ⇌ NAD+ + THF  (cytosol)
   Genes: DHFR2 or DHFR
   Evidence: PMID 15153070, 1631094, 6882460

4. MAR03972
   formaldehyde + THF → 5,10-methylene-THF + H2O  (cytosol) Closed in the default model.

5. MAR04442, EC 1.5.1.5
   5,10-methenyl-THF + NADPH ⇌ 5,10-methylene-THF + NADP+  (cytosol)
   Genes: MTHFD1
   Evidence: PMID 12937168, 14597174, 15033905, 16171773, 23838, 3053686, 8218174

6. MAR04446, EC 1.5.1.20
   5,10-methylene-THF + 2 H+ + NADPH → 5-methyl-THF + NADP+  (cytosol)
   Genes: MTHFR
   Evidence: PMID 7920641 Closed in the default model.

7. MAR04448, EC 1.5.1.20
   5,10-methylene-THF + 2 H+ + NADH → 5-methyl-THF + NAD+  (cytosol)
   Genes: MTHFR
   Evidence: PMID 1119805, 2383427 Closed in the default model.

8. MAR08144, EC 1.5.1.5
   5,10-methenyl-THF + NADH ⇌ 5,10-methylene-THF + NAD+  (cytosol)
   Genes: MTHFD1

9. MAR04333, EC 1.5.1.3
   dihydrofolate + H+ + NADPH ⇌ NADP+ + THF  (cytosol)
   Genes: DHFR2 or DHFR
   Evidence: PMID 15153070, 16171773, 1631094, 6882460, 962851

10. MAR04338, EC 3.5.4.9, 6.3.4.3
   ATP + formate + THF → 10-formyl-THF + ADP + Pi  (cytosol)
   Genes: MTHFD1
   Evidence: PMID 12024029, 16171773, 3053686

11. MAR04336, EC 1.5.1.6
   10-formyl-THF + H2O + NADP+ → CO2 + H+ + NADPH + THF  (cytosol)
   Genes: ALDH1L2 or ALDH1L1
   Evidence: PMID 10204077, 12065246, 2733692, 3196754 Closed in the default model.

12. MAR08108, EC 6.3.2.17
   4 ATP + 4 glutamate + THF → 4 ADP + 4 H+ + pentaglutamyl-folate(THF) + 4 Pi  (cytosol)
   Genes: FPGS

13. MAR08109, EC 6.3.2.17
   ATP + glutamate + pentaglutamyl-folate(THF) → ADP + H+ + hexaglutamyl-folate(THF) + Pi  (cytosol)
   Genes: FPGS

14. MAR08110, EC 6.3.2.17
   ATP + glutamate + hexaglutamyl-folate(THF) → ADP + H+ + heptaglutamyl-folate(THF) + Pi  (cytosol)
   Genes: FPGS

15. MAR04503, EC 3.5.4.9
   10-formyl-THF + H+ ⇌ 5,10-methenyl-THF + H2O  (cytosol)
   Genes: MTHFD1
   Evidence: PMID 12937168, 16171773, 3053686

16. MAR03929, EC 4.3.1.4
   5,10-methenyl-THF + NH3 → 5-formiminotetrahydrofolate + H+  (cytosol)
   Genes: FTCD
   Evidence: PMID 10673422, 10773664, 14697341, 15272307, 7050870 Closed in the default model.

17. MAR07908, EC 6.3.2.17
   10-formyl-THF + 4 ATP + 4 glutamate → 10-formyl-THF-glu(5) + 4 ADP + 4 H+ + 4 Pi  (cytosol)
   Genes: FPGS

18. MAR07910, EC 6.3.2.17
   10-formyl-THF-glu(5) + ATP + glutamate → 10-formyl-THF-glu(6) + ADP + H+ + Pi  (cytosol)
   Genes: FPGS

19. MAR07912, EC 6.3.2.17
   10-formyl-THF-glu(6) + ATP + glutamate → 10-formyl-THF-glu(7) + ADP + H+ + Pi  (cytosol)
   Genes: FPGS

20. MAR04655, EC 1.5.1.3
   folate + NADPH ⇌ dihydrofolate + NADP+  (cytosol)
   Genes: DHFR2 or DHFR
   Evidence: PMID 15153070, 16171773, 1631094, 4396284, 6882460, 962851

21. MAR08105, EC 6.3.2.17
   4 ATP + dihydrofolate + 4 glutamate → 4 ADP + 4 H+ + pentaglutamyl-folate(DHF) + 4 Pi  (cytosol)
   Genes: FPGS

22. MAR08106, EC 6.3.2.17
   ATP + glutamate + pentaglutamyl-folate(DHF) → ADP + H+ + hexaglutamyl-folate(DHF) + Pi  (cytosol)
   Genes: FPGS

23. MAR08107, EC 6.3.2.17
   ATP + glutamate + hexaglutamyl-folate(DHF) → ADP + H+ + heptaglutamyl-folate(DHF) + Pi  (cytosol)
   Genes: FPGS

24. MAR04656, EC 1.5.1.3
   folate + NADPH → dihydrofolate + NADP+  (mitochondria)
   Genes: DHFR2 or DHFR
   Evidence: PMID 15153070, 16171773, 1631094, 4396284, 6882460, 962851

25. MAR04335, EC 1.5.1.3
   dihydrofolate + H+ + NADPH ⇌ NADP+ + THF  (mitochondria)
   Genes: DHFR2 or DHFR
   Evidence: PMID 15153070, 16171773, 1631094, 6882460, 962851

26. MAR03923, EC 1.8.1.4, 2.1.2.10
   glycine + NAD+ + THF → 5,10-methylene-THF + CO2 + H+ + NADH + NH3  (mitochondria)
   Genes: DLD and GCSH and AMT and GLDC
   Evidence: PMID 7916605

27. MAR04440, EC 1.5.1.15
   5,10-methenyl-THF + NADH ⇌ 5,10-methylene-THF + NAD+  (mitochondria)
   Genes: MTHFD2 or MTHFD2L
   Evidence: PMID 12024029, 1392622, 16171773, 3258307, 8218174

28. MAR04340, EC 3.5.4.9, 6.3.4.3
   ATP + formate + THF → 10-formyl-THF + ADP + Pi  (mitochondria)
   Genes: MTHFD2 or MTHFD1L or MTHFD2L
   Evidence: PMID 12024029, 16171773, 3053686 Closed in the default model.

29. MAR04505, EC 3.5.4.9
   10-formyl-THF + H+ ⇌ 5,10-methenyl-THF + H2O  (mitochondria)
   Genes: MTHFD2 or MTHFD1L or MTHFD2L
   Evidence: PMID 12937168, 16171773, 3053686

30. MAR04444, EC 1.5.1.5
   5,10-methenyl-THF + NADPH → 5,10-methylene-THF + NADP+  (mitochondria)
   Genes: MTHFD2 or MTHFD1 or MTHFD1L
   Evidence: PMID 12937168, 14597174, 15033905, 16171773, 23838, 3053686, 8218174 Closed in the default model.

31. MAR04665, EC 2.1.2.10
   5,10-methenyl-THF + H2O → 5-formyl-THF + H+  (mitochondria)
   Genes: DLD and GCSH and AMT and GLDC
   Evidence: PMID 7916605

32. MAR04666, EC 6.3.3.2
   5-formyl-THF + ATP → 5,10-methenyl-THF + ADP + Pi  (mitochondria)
   Genes: MTHFS
   Evidence: PMID 12207015, 12764149, 8522195

33. MAR07909, EC 6.3.2.17
   10-formyl-THF + 4 ATP + 4 glutamate → 10-formyl-THF-glu(5) + 4 ADP + 4 H+ + 4 Pi  (mitochondria)
   Genes: FPGS

34. MAR07911, EC 6.3.2.17
   10-formyl-THF-glu(5) + ATP + glutamate → 10-formyl-THF-glu(6) + ADP + H+ + Pi  (mitochondria)
   Genes: FPGS

35. MAR07913, EC 6.3.2.17
   10-formyl-THF-glu(6) + ATP + glutamate → 10-formyl-THF-glu(7) + ADP + H+ + Pi  (mitochondria)
   Genes: FPGS

36. MAR08115, EC 6.3.2.17
   4 ATP + 4 glutamate + THF → 4 ADP + 4 H+ + pentaglutamyl-folate(THF) + 4 Pi  (mitochondria)
   Genes: FPGS

37. MAR08116, EC 6.3.2.17
   ATP + glutamate + pentaglutamyl-folate(THF) → ADP + H+ + hexaglutamyl-folate(THF) + Pi  (mitochondria)
   Genes: FPGS

38. MAR08117, EC 6.3.2.17
   ATP + glutamate + hexaglutamyl-folate(THF) → ADP + H+ + heptaglutamyl-folate(THF) + Pi  (mitochondria)
   Genes: FPGS

39. MAR08112, EC 6.3.2.17
   4 ATP + dihydrofolate + 4 glutamate → 4 ADP + 4 H+ + pentaglutamyl-folate(DHF) + 4 Pi  (mitochondria)
   Genes: FPGS

40. MAR08113, EC 6.3.2.17
   ATP + glutamate + pentaglutamyl-folate(DHF) → ADP + H+ + hexaglutamyl-folate(DHF) + Pi  (mitochondria)
   Genes: FPGS

41. MAR08114, EC 6.3.2.17
   ATP + glutamate + hexaglutamyl-folate(DHF) → ADP + H+ + heptaglutamyl-folate(DHF) + Pi  (mitochondria)
   Genes: FPGS

42. MAR09726, EC 2.1.2.5
   5-formyl-THF + glutamate → H+ + THF + N-formyl-L-glutamate  (cytosol)
   Genes: FTCD Closed in the default model.

43. MAR07922, EC 3.4.19.9
   10-formyl-THF-glu(7) + H2O → 10-formyl-THF-glu(6) + glutamate  (extracellular)
   Genes: GGH Closed in the default model.

44. MAR07921, EC 3.4.19.9
   10-formyl-THF-glu(6) + H2O → 10-formyl-THF-glu(5) + glutamate  (extracellular)
   Genes: GGH Closed in the default model.

45. MAR07920, EC 3.4.19.9
   10-formyl-THF-glu(5) + 4 H2O → 10-formyl-THF + 4 glutamate  (extracellular)
   Genes: GGH Closed in the default model.

46. MAR07925, EC 3.4.19.9
   10-formyl-THF-glu(7) + H2O → 10-formyl-THF-glu(6) + glutamate  (lysosome)
   Genes: GGH

47. MAR07919, EC 3.4.19.9
   10-formyl-THF-glu(6) + H2O → 10-formyl-THF-glu(5) + glutamate  (lysosome)
   Genes: GGH

48. MAR07916, EC 3.4.19.9
   10-formyl-THF-glu(5) + 4 H2O → 10-formyl-THF + 4 glutamate  (lysosome)
   Genes: GGH

49. MAR08139, EC 3.4.19.9
   H2O + heptaglutamyl-folate(DHF) → glutamate + hexaglutamyl-folate(DHF)  (extracellular)
   Genes: GGH

50. MAR08135, EC 3.4.19.9
   H2O + hexaglutamyl-folate(DHF) → glutamate + pentaglutamyl-folate(DHF)  (extracellular)
   Genes: GGH Closed in the default model.

51. MAR08129, EC 3.4.19.9
   4 H2O + pentaglutamyl-folate(DHF) → dihydrofolate + 4 glutamate  (extracellular)
   Genes: GGH

52. MAR08140, EC 3.4.19.9
   H2O + heptaglutamyl-folate(DHF) → glutamate + hexaglutamyl-folate(DHF)  (lysosome)
   Genes: GGH

53. MAR08136, EC 3.4.19.9
   H2O + hexaglutamyl-folate(DHF) → glutamate + pentaglutamyl-folate(DHF)  (lysosome)
   Genes: GGH

54. MAR08130, EC 3.4.19.9
   4 H2O + pentaglutamyl-folate(DHF) → dihydrofolate + 4 glutamate  (lysosome)
   Genes: GGH

55. MAR08141, EC 3.4.19.9
   H2O + heptaglutamyl-folate(THF) → glutamate + hexaglutamyl-folate(THF)  (extracellular)
   Genes: GGH Closed in the default model.

56. MAR08137, EC 3.4.19.9
   H2O + hexaglutamyl-folate(THF) → glutamate + pentaglutamyl-folate(THF)  (extracellular)
   Genes: GGH Closed in the default model.

57. MAR08132, EC 3.4.19.9
   4 H2O + pentaglutamyl-folate(THF) → 4 glutamate + THF  (extracellular)
   Genes: GGH Closed in the default model.

58. MAR08142, EC 3.4.19.9
   H2O + heptaglutamyl-folate(THF) → glutamate + hexaglutamyl-folate(THF)  (lysosome)
   Genes: GGH

59. MAR08138, EC 3.4.19.9
   H2O + hexaglutamyl-folate(THF) → glutamate + pentaglutamyl-folate(THF)  (lysosome)
   Genes: GGH

60. MAR08133, EC 3.4.19.9
   4 H2O + pentaglutamyl-folate(THF) → 4 glutamate + THF  (lysosome)
   Genes: GGH

61. MAR08143, EC 6.3.3.2
   5-formyl-THF + ATP → 5,10-methenyl-THF + ADP + Pi  (cytosol)
   Genes: MTHFS

62. MAR08758, EC 1.5.1.6
   formate + NAD+ → CO2 + NADH  (cytosol)
   Genes: ALDH1L2 or ALDH1L1 Closed in the default model.

Genes: DLD, GCSH, AMT, GLDC, QDPR, FTCD, DHFR2, DHFR, ALDH1L2, ALDH1L1, MTHFD1, MTHFD2, MTHFD1L, MTHFD2L, MTHFR, MTHFS, FPGS, GGH